Phosphoglycerolipid metabolism in an organism or community that the file does not name
Subsystem of EintestinalisATCC50506 (maureencarey/paradigm), a genome-scale metabolic model of an organism or community that the file does not name. It holds 3 reactions.
The model file names no subsystems; reactions are grouped by the subsystem or pathway that their identifiers have in BiGG, VMH, KEGG or MetaCyc, so a group may be only a fragment of its pathway.

1. CDP-diacylglycerol synthase (18:1(9Z)/16:0)
   CTP + H+ + 1-(9Z)-octadecenoyl,2-hexadecanoyl-sn-glycerol 3-phosphate → CDP-1-(11Z)-octadecenoyl,2-hexadecanoyl-sn-glycerol + Diphosphate  (cytoplasm)

2. Phosphatidate phosphatase(18:1(9Z)/16:0)
   H2O + 1-(9Z)-octadecenoyl,2-hexadecanoyl-sn-glycerol 3-phosphate → 1,2-Diacyl-sn-glycerol (1-(9Z)-octadecenoyl,2-hexadecanoyl, 18:1(9Z)/16:0) + Phosphate  (cytoplasm)

3. Phosphatidate phosphatase(18:1(9Z)/16:1(9Z))
   H2O + 1-(9Z)-octadecenoyl,2-(9Z)-hexadecenoyl-sn-glycerol 3-phosphate → 1,2-Diacyl-sn-glycerol (1-(9Z)-octadecenoyl,2-(9Z)-hexadecenoyl, 18:1(9Z)/16:1(9Z)) + Phosphate  (cytoplasm)